iEco1339_MG1655 (laurashub/BMI206IndividualProject): Arginine and Proline Metabolism
Organism: Escherichia coli str. K-12 substr. MG1655
44 reactions and 42 genes.

reaction | equation | compartment | EC | gene rule | PMID
acetylornithine deacetylase | N2-Acetyl-L-ornithine + H2O → Acetate + Ornithine | cytosol | 3.5.1.16 | argE | -
ornithine carbamoyltransferase | Carbamoyl phosphate + Ornithine ⇌ L-Citrulline + H+ + Phosphate | cytosol | 2.1.3.3 | (argI) or (argF) | -
argininosuccinate synthase | L-Aspartate + ATP + L-Citrulline → AMP + N(omega)-(L-Arginino)succinate + H+ + Diphosphate | cytosol | 6.3.4.5 | argG | -
argininosuccinate lyase | N(omega)-(L-Arginino)succinate ⇌ L-Arginine + Fumarate | cytosol | 4.3.2.1 | argH | -
arginine decarboxylase | L-Arginine + H+ → Agmatine + CO2 | cytosol | 4.1.1.19 | adiA | -
agmatinase | Agmatine + H2O → Putrescine + Urea | cytosol | 3.5.3.11 | speB | -
Putrescine Transaminase | 2-Oxoglutarate + Putrescine → 4-Aminobutanal + L-Glutamate | cytosol | 2.6.1.29 | patA | -
Aminobutyraldehyde dehydrogenase | 4-Aminobutanal + H2O + NAD+ → 4-Aminobutanoate + 2 H+ + NADH | cytosol | 1.2.1.19 | patD | -
4-aminobutyrate transaminase | 4-Aminobutanoate + 2-Oxoglutarate → L-Glutamate + Succinic semialdehyde | cytosol | 2.6.1.19 | (gabT) or (puuE) | -
N-acetylglutamate synthase | Acetyl-CoA + L-Glutamate → N-Acetyl-L-glutamate + CoA + H+ | cytosol | 2.3.1.1 | argA | -
acetylglutamate kinase | N-Acetyl-L-glutamate + ATP → N-Acetyl-L-glutamyl 5-phosphate + ADP | cytosol | 2.7.2.8 | argB | -
N-acetyl-g-glutamyl-phosphate reductase | N-Acetyl-L-glutamate 5-semialdehyde + NADP+ + Phosphate ⇌ N-Acetyl-L-glutamyl 5-phosphate + H+ + NADPH | cytosol | 1.2.1.38 | argC | -
acetylornithine transaminase | N2-Acetyl-L-ornithine + 2-Oxoglutarate ⇌ N-Acetyl-L-glutamate 5-semialdehyde + L-Glutamate | cytosol | 2.6.1.11 | (argD) or (astC) | -
N-acetylornithine deacetylase | N-Acetyl-L-glutamate 5-semialdehyde + H2O → Acetate + L-Glutamate 5-semialdehyde | cytosol | - | argE | -
L-glutamate 5-semialdehyde dehydratase (spontaneous) | L-Glutamate 5-semialdehyde → 1-Pyrroline-5-carboxylate + H2O + H+ | cytosol | - | none (spontaneous) | -
1-pyrroline-5-carboxylate dehydrogenase | 1-Pyrroline-5-carboxylate + 2 H2O + NAD+ → L-Glutamate + H+ + NADH | cytosol | 1.5.1.12 | putA | -
glutamate 5-kinase | ATP + L-Glutamate → ADP + L-Glutamate 5-phosphate | cytosol | 2.7.2.11 | proB | -
glutamate-5-semialdehyde dehydrogenase | L-Glutamate 5-phosphate + H+ + NADPH → L-Glutamate 5-semialdehyde + NADP+ + Phosphate | cytosol | 1.2.1.41 | proA | -
2-keto-4-methylthiobutyrate transamination | 2-keto-4-methylthiobutyrate + L-Glutamate → 2-Oxoglutarate + L-Methionine | cytosol | - | NONE | -
Succinylornithine transaminase | 2-Oxoglutarate + N2-Succinyl-L-ornithine → L-Glutamate + N2-Succinyl-L-glutamate 5-semialdehyde | cytosol | - | astC | -
Succinylglutamic semialdehyde dehydrogenase | H2O + NAD+ + N2-Succinyl-L-glutamate 5-semialdehyde → 2 H+ + NADH + N2-Succinyl-L-glutamate | cytosol | - | astD | -
Succinylglutamate desuccinylase | H2O + N2-Succinyl-L-glutamate → L-Glutamate + Succinate | cytosol | - | astE | -
pyrroline-5-carboxylate reductase | 1-Pyrroline-5-carboxylate + 2 H+ + NADPH → NADP+ + L-Proline | cytosol | 1.5.1.2 | proC | -
Proline dehydrogenase | FAD + L-Proline → 1-Pyrroline-5-carboxylate + FADH2 + H+ | cytosol | 1.5.99.8 | putA | -
succinate-semialdehyde dehydrogenase (NAD) | H2O + NAD+ + Succinic semialdehyde → 2 H+ + NADH + Succinate | cytosol | 1.2.1.24 | sad | -
succinate-semialdehyde dehydrogenase (NADP) | H2O + NADP+ + Succinic semialdehyde → 2 H+ + NADPH + Succinate | cytosol | 1.2.1.16 | (gabD) or (sad) | -
spermidine synthase | S-Adenosylmethioninamine + Putrescine → 5-Methylthioadenosine + H+ + Spermidine | cytosol | 2.5.1.16 | speE | -
methylthioadenosine nucleosidase | 5-Methylthioadenosine + H2O → 5-Methylthio-D-ribose + Adenine | cytosol | 3.2.2.16 | mtn | -
5-methylthioribose kinase | 5-Methylthio-D-ribose + ATP → 5-Methylthio-5-deoxy-D-ribose 1-phosphate + ADP + H+ | cytosol | 2.7.1.100 | NONE | -
5-methylthioribose-1-phosphate isomerase | 5-Methylthio-5-deoxy-D-ribose 1-phosphate ⇌ 5-Methylthio-5-deoxy-D-ribulose 1-phosphate | cytosol | 5.3.1.23 | NONE | -
5-Methylthio-5-deoxy-D-ribulose 1-phosphate dehydratase | 5-Methylthio-5-deoxy-D-ribulose 1-phosphate → 2,3-diketo-5-methylthio-1-phosphopentane + H2O | cytosol | - | NONE | -
2,3-diketo-5-methylthio-1-phosphopentane degradation reaction | 2,3-diketo-5-methylthio-1-phosphopentane + H2O + O2 → 2-keto-4-methylthiobutyrate + Formate + 2 H+ + Phosphate | cytosol | - | NONE | -
2,3-diketo-5-methylthio-1-phosphopentane degradation reaction | 2,3-diketo-5-methylthio-1-phosphopentane + 3 H2O + 2 NAD+ → 2-keto-4-methylthiobutyrate + Formate + 4 H+ + 2 NADH + Phosphate | cytosol | - | NONE | -
Glutathionylspermidine synthetase | ATP + Reduced glutathione + Spermidine → ADP + Glutathionylspermidine + H+ + Phosphate | cytosol | 6.3.1.8 | (gss) or (yghA) | -
Glutathionylspermidine amidase | Glutathionylspermidine + H2O → Reduced glutathione + Spermidine | cytosol | 3.5.1.78 | gss | -
Spermidine acetyltransferase | Acetyl-CoA + Spermidine → CoA + H+ + N1-Acetylspermidine | cytosol | 2.3.1.57 | speG | -
Spermidine acetyltransferase (N8) | Acetyl-CoA + Spermidine → CoA + H+ + N8-Acetylspermidine | cytosol | 2.3.1.57 | speG | -
Arginine succinyltransferase | L-Arginine + Succinyl-CoA → CoA + H+ + N2-Succinyl-L-arginine | cytosol | 2.3.1.109 | astA | -
Succinylarginine dihydrolase | 2 H2O + 2 H+ + N2-Succinyl-L-arginine → CO2 + 2 Ammonium + N2-Succinyl-L-ornithine | cytosol | 2.6.1.69 | astB | -
Ornithine Decarboxylase | H+ + Ornithine → CO2 + Putrescine | cytosol | 4.1.1.17 | (speC) or (speF) | -
adenosylmethionine decarboxylase | S-Adenosyl-L-methionine + H+ → S-Adenosylmethioninamine + CO2 | cytosol | 4.1.1.50 | speD | -
aminopeptidase (pro-gly) | H2O + L-Prolinylglycine → Glycine + L-Proline | cytosol | 3.4.11.2 | (pepA) or (pepD) or (pepN) or (pepB) | -
arginine decarboxylase | L-Arginine + H+ → Agmatine + CO2 | periplasm | 4.1.1.19 | speA | -
carbamoyl-phosphate synthase (glutamine-hydrolysing) | 2 ATP + L-Glutamine + H2O + Bicarbonate → 2 ADP + Carbamoyl phosphate + L-Glutamate + 2 H+ + Phosphate | cytosol | 6.3.5.5 | carA and carB | -